AGORA2 Escherichia coli PA19: Glutathione metabolism
Organism: Escherichia coli PA19
8 reactions and 15 genes.

reaction | equation | compartment | EC | gene rule | PMID
(5-Glutamyl)-peptide:amino-acid 5-glutamyltransferase | L-3-Cyanoalanine + L-glutamate + H+ <=> gamma-Glutamyl-beta-cyanoalanine + H2O | cytosol | 2.3.2.2 | BB98_RS05190 | -
(5-Glutamyl)-peptide:amino-acid 5-glutamyltransferase | L-3-Cyanoalanine + L-glutamate + 2 H+ => gamma-Glutamyl-3-aminopropiononitrile + CO2 + H2O | cytosol | 2.3.2.2 | BB98_RS05190 | -
Alanyl Aminopeptidase (Cys-Gly) | L-cysteinylglycine + H2O => L-cysteine + Glycine | cytosol | 3.4.11.1, 3.4.11.2, 3.4.11.23, 3.4.13.-, 3.4.13.18 | BB98_RS22450 or BB98_RS00510 or BB98_RS10090 or BB98_RS18580 or BB98_RS22030 or (BB98_RS26825 or BB98_RS26830) or BB98_RS09435 or (BB98_RS00280 or BB98_RS02935 or BB98_RS26830 or BB98_RS26825) | -
Gamma-Glutamylcysteine Synthetase | ATP + L-cysteine + L-glutamate => ADP + gamma-L-Glutamyl-L-cysteine + H+ + phosphate | cytosol | 6.3.2.2 | BB98_RS08770 | -
Glutathione Synthetase | ATP + gamma-L-Glutamyl-L-cysteine + Glycine => ADP + Reduced glutathione + H+ + phosphate | cytosol | 6.3.2.3 | BB98_RS07440 | -
Glutathione Peroxidase | 2 Reduced glutathione + Hydrogen peroxide => Oxidized glutathione + 2 H2O | cytosol | 1.11.1.9 | BB98_RS14065 | -
glutathione disulfide reductase | 2 Reduced glutathione + NADP+ <=> Oxidized glutathione + H+ + NADPH | cytosol | 1.8.1.7 | BB98_RS04800 | -
Gamma-glutamyltransferase | L-cysteinylglycine + L-glutamate => Reduced glutathione + H2O | cytosol | 2.3.2.2 | BB98_RS05190 | -